EMBL GEMs Johnsonella ignava ATCC 51276: genome-scale metabolic model of Johnsonella ignava ATCC 51276
Built automatically with CarveMe from the RefSeq genome (Machado et al. 2018, PMID 30192979).

The model has 1031 reactions, 797 metabolites and 384 genes. Metabolites by compartment: cytosol 583, extracellular space 123, periplasm 91.
The model file names no subsystems; reactions are grouped by the subsystem or pathway that their identifiers have in BiGG, VMH, KEGG or MetaCyc, so a group may be only a fragment of its pathway.

Subsystems (reactions, genes):
- Exchange and demand reactions: 123, 0
- Cell Envelope Biosynthesis: 113, 32
- Glycerophospholipid metabolism: 64, 7
- Transport, Inner Membrane: 62, 10
- Transport: 62, 61
- Cofactor and Prosthetic Group Biosynthesis: 60, 43
- Alternate Carbon Metabolism: 56, 42
- Nucleotide Salvage Pathway: 51, 21
- Transport, Outer Membrane Porin: 49, 1
- Membrane Lipid Metabolism: 38, 11
- Transport, extracellular: 27, 7
- Purine and Pyrimidine Biosynthesis: 21, 20
- Glycolysis / Gluconeogenesis: 21, 24
- Methionine Metabolism: 19, 12
- Arginine and proline metabolism: 14, 9
- Tyrosine, Tryptophan, and Phenylalanine Metabolism: 14, 13
- Threonine and Lysine Metabolism: 12, 8
- Pentose phosphate pathway: 12, 9
- Cysteine Metabolism: 11, 8
- Valine, leucine, and isoleucine metabolism: 10, 5
- Reactions with no subsystem: 10, 6
- Citric Acid Cycle: 9, 5
- Inorganic Ion Transport and Metabolism: 9, 6
- Folate Metabolism: 9, 7
- Glycine and Serine Metabolism: 7, 5
- Alanine and Aspartate Metabolism: 7, 6
- Transport, Outer Membrane: 6, 1
- Vitamins and Cofactor Biosynthesis: 6, 4
- Energy Metabolism: 5, 5
- Anaplerotic Reactions: 5, 5
- Lipids: 4, 1
- Pyruvate metabolism: 4, 8
- Amino acids and related molecules: 4, 2
- Nitrogen metabolism: 4, 2
- Methylglyoxal Metabolism: 4, 4
- Aromatic Compound degradation: 4, 0
- Oxidative Phosphorylation: 4, 3
- Fatty Acid Metabolism: 4, 0
- Fatty Acid Degradation: 3, 2
- Histidine metabolism: 3, 3
- Purine metabolism: 3, 0
- Glycine, serine and threonine metabolism: 3, 0
- Butanoate metabolism: 3, 2
- Pyrimidine metabolism: 3, 3
- Fatty acid activation: 3, 1
- Sulfur metabolism: 3, 0
- Galactose metabolism: 3, 0
- Glutamate metabolism: 3, 2
- Glycine, serine, alanine, and threonine metabolism: 3, 3
- 1 2 Propanediol Catabolism: 2, 0
- PHAs Metabolism: 2, 0
- Nucleotide Metabolism: 2, 2
- Nucleotides: 2, 1
- Riboflavin metabolism: 2, 2
- Polyprenyl Metabolism: 2, 1
- Central Metabolism: 2, 1
- Glyoxylate Metabolism: 2, 0
- Glyoxylate and dicarboxylate metabolism: 2, 1
- Nitrite metabolism: 2, 2
- Fructose and mannose metabolism: 2, 3
- Biomass and maintenance functions: 2, 3
- Amino Acid Metabolism: 2, 1
- Gluconeogenesis: 2, 1
- ATP-driven transport: 2, 5
- Pentose and glucuronate interconversions: 2, 0
- Aromatic Compounds Degradation, B Ketoadipate pathway: 1, 0
- Benzoate degradation: 1, 1
- Redox Metabolism: 1, 0
- One carbon pool by folate: 1, 1
- Putative Transporters: 1, 0
- Starch and sucrose metabolism: 1, 1
- Carbohydrates and related molecules: 1, 0
- Photosynthesis: 1, 1
- NAD Metabolism: 1, 1
- Nicotinate and nicotinamide metabolism: 1, 1
- Nitrate Reduction Pathway: 1, 0
- TCA cycle: 1, 2
- Nucleotides and nucleic acids: 1, 1
- Raffinose Metabolism: 1, 2
- Secondary transporters: 1, 0
- Oxidoreduction of electron transfer metabolites: 1, 0
- Lipopolysaccharide biosynthesis: 1, 1
- Cofactor and Prosthetic Group Metabolism: 1, 2
- Nucleotide interconversion: 1, 0
- Thiamine metabolism: 1, 1
- Tryptophan metabolism: 1, 1
- Aromatic Compounds Degradation, Toluene Pathway: 1, 0

Biomass reaction Biomass reaction: 0.000215957 10-Formyltetrahydrofolate + 0.497466 L-Alanine + 0.000215957 S-Adenosyl-L-methionine + 0.286451 L-Arginine + 0.233442 L-Asparagine + 0.233442 L-Aspartate + 52.4155 ATP + 0.00504062 Calcium + 0.00504062 Chloride + 0.000557809 Coenzyme A + 9.68419e-05 Co2+ + 0.129292 CTP + 0.000686609 Cu2+ + 0.0886878 L-Cysteine + 0.0253397 DATP + 0.0261638 DCTP + 0.0261638 DGTP + 0.0253397 DTTP + 0.000215957 Flavin adenine dinucleotide oxidized + 0.00650293 Fe2+ + 0.00756142 Fe3+ + 0.254849 L-Glutamine + 0.254849 L-Glutamate + 0.59329 Glycine + 0.208303 GTP + 47.0666 H2O + 0.0917461 L-Histidine + 0.281354 L-Isoleucine + 0.189029 Potassium + 0.436303 L-Leucine + 0.332324 L-Lysine + 0.148832 L-Methionine + 0.00840103 Magnesium + 0.000215957 5,10-Methylenetetrahydrofolate + 0.000669178 Mn2+ + 9.68419e-05 Menaquinol 8 + 0.00177318 Nicotinamide adenine dinucleotide + 0.000432883 Nicotinamide adenine dinucleotide phosphate + 0.179414 L-Phenylalanine + 0.214074 L-Proline + 0.000215957 Pyridoxal 5'-phosphate + 0.000215957 Riboflavin + 0.208977 L-Serine + 0.004201 Sulfate + 0.000215957 5,6,7,8-Tetrahydrofolate + 0.000215957 Thiamine diphosphate + 0.245675 L-Threonine + 0.0550478 L-Tryptophan + 0.133541 L-Tyrosine + 0.0968419 Undecaprenyl-diphospho-N-acetylmuramoyl-(N-acetylglucosamine)-L-ala-D-glu-meso-2,6-diaminopimeloyl-D-ala-D-ala + 0.139553 UTP + 0.409798 L-Valine + 0.000330231 Zinc => 52.2462 ADP + 52.2462 H+ + 52.242 Phosphate + 0.749462 Diphosphate